Kiwi (AsaLap/PlantGEMs): Glycosylphosphatidylinositol(GPI)-anchor biosynthesis
Organism: an organism or community that the file does not name
3 reactions and 39 genes.

1. phosphatidylinositolglycan synthase family protein (R05916_c), EC 2.4.1.198
   UDP-N-acetyl-D-glucosamine + 1-Phosphatidyl-D-myo-inositol => G00143 + UDP  (cytosol)
   Genes: PSS15866 or PSS01620

2. mannosyltransferase family (R05919_c), EC 2.4.1.-
   G00145 + Dolichyl phosphate D-mannose => G00146 + Dolichyl phosphate  (cytosol)
   Genes: PSS11971 or PSS26439 or PSS26632 or PSS05830 or PSS05913 or PSR90233 or PSR90250 or PSS13464 or PSS05865 or PSS19044 or PSS26754 or PSS26754 or PSS31833 or PSR96413 or PSR96447 or PSS13464 or PSS13465 or PSS26632 or PSS11971 or PSS26439 or PSS05830 or PSS05913 or PSS33311 or PSR93212 or PSS26410 or PSS11865 or PSR87780 or PSS30548 or PSR94937 or PSS14103 or PSR86333 or PSS24197 or PSS13990 or PSS32836 or PSS04644 or PSR94937 or PSS14103 or PSR86333 or PSR87780 or PSS30548 or PSS24197 or PSS13990 or PSS32836 or PSS04644 or PSS32678 or PSS34638 or PSS23805 or PSS09833 or PSR98278 or PSS08222 or PSS02747 or PSS29251 or PSS35046

3. mannosyltransferase, putative (R05922_c), EC 2.4.1.-
   G00148 + Dolichyl phosphate D-mannose => G00149 + Dolichyl phosphate  (cytosol)
   Genes: PSS11971 or PSS26439 or PSS26632 or PSS05830 or PSS05913 or PSR90233 or PSR90250 or PSS13464 or PSS05865 or PSS19044 or PSS26754 or PSS26754 or PSS31833 or PSR96413 or PSR96447 or PSS13464 or PSS13465 or PSS26632 or PSS11971 or PSS26439 or PSS05830 or PSS05913 or PSS33311 or PSR93212 or PSS26410 or PSS11865 or PSR87780 or PSS30548 or PSR94937 or PSS14103 or PSR86333 or PSS24197 or PSS13990 or PSS32836 or PSS04644 or PSR94937 or PSS14103 or PSR86333 or PSR87780 or PSS30548 or PSS24197 or PSS13990 or PSS32836 or PSS04644 or PSS32678 or PSS34638 or PSS23805 or PSS09833 or PSR98278 or PSS08222 or PSS02747 or PSS29251 or PSS35046

Genes: PSS15866, PSS01620, PSS11971, PSS26439, PSS26632, PSS05830, PSS05913, PSR90233, PSR90250, PSS13464, PSS05865, PSS19044, PSS26754, PSS31833, PSR96413, PSR96447, PSS13465, PSS33311, PSR93212, PSS26410, PSS11865, PSR87780, PSS30548, PSR94937, PSS14103, PSR86333, PSS24197, PSS13990, PSS32836, PSS04644, PSS32678, PSS34638, PSS23805, PSS09833, PSR98278, PSS08222, PSS02747, PSS29251, PSS35046